One subsystem of AGORA2 Streptococcus sanguinis SK49, a genome-scale metabolic model of Streptococcus sanguinis SK49, version 2.01: 10 reactions and 13 genes.

- 2-Dehydropantoate <=> 3-methyl-2-oxobutanoate + formaldehyde in the cytosol. 2 dehydropantoate formaldehyde lyase 3 methyl 2 oxobutanoate forming, encoded by HMPREF9380_RS10180 or WP_002931747.1.
- apoprotein + Coenzyme A => acyl carrier protein + proton + adenosine 3,5-bismonophosphate(4-) in the cytosol. acyl-carrier protein synthase (EC 2.7.8.7), encoded by HMPREF9380_RS08415 or (WP_002933915.1 or HMPREF9380_RS04155).
- 2-Dehydropantoate + proton + Nicotinamide adenine dinucleotide phosphate - reduced <=> Nicotinamide adenine dinucleotide phosphate + (R)-Pantoate in the cytosol. 2 dehydropantoate 2 reductase (EC 1.1.1.169), encoded by HMPREF9380_RS01930 or WP_004193324.1.
- ATP + (R)-Pantothenate => D-4-Phosphopantothenate + ADP + proton in the cytosol. Pantothenate Kinase (EC 2.7.1.33), encoded by 888808.3.1392_8.peg.
- D-4-Phosphopantothenate + ATP + L-cysteine => N-((R)-4-Phosphopantothenoyl)-L-cysteine + AMP + proton + Diphosphate in the cytosol. Phosphopantothenate-Cysteine Ligase (EC 6.3.2.-, 6.3.2.5), encoded by HMPREF9380_RS04780.
- N-((R)-4-Phosphopantothenoyl)-L-cysteine + proton => Carbon dioxide + Pantetheine 4-phosphate in the cytosol. Phosphopantothenoylcysteine Decarboxylase (EC 4.1.1.36), encoded by 888808.3.1237.peg.
- ATP + proton + Pantetheine 4-phosphate => Dephospho-CoA + Diphosphate in the cytosol. Phosphopantetheine Adenylyltransferase (Ec 2.7.7.3), encoded by 888808.3.666_15.peg.
- ATP + Dephospho-CoA => ADP + Coenzyme A + proton in the cytosol. Dephospho Coenzyme A Kinase (EC 2.7.1.24), encoded by 888808.3.1622_12.peg.
- ATP + pantetheine <=> ADP + proton + Pantetheine 4-phosphate in the cytosol. ATP:Pantothenate 4-Phosphotransferase (EC 2.7.1.33), encoded by 888808.3.1392_8.peg.
- D-4-Phosphopantothenate + CTP + L-cysteine => N-((R)-4-Phosphopantothenoyl)-L-cysteine + CMP + proton + Diphosphate in the cytosol. (R)-4-Phosphopantothenate:L-Cysteine Ligase Ec:6.3.2.5, encoded by 888808.3.1238.peg.

Genes: HMPREF9380_RS10180, WP_002931747.1, HMPREF9380_RS08415, WP_002933915.1, HMPREF9380_RS04155, 888808.3.1622_12.peg, HMPREF9380_RS01930, WP_004193324.1, 888808.3.1392_8.peg, 888808.3.1237.peg, HMPREF9380_RS04780, 888808.3.666_15.peg, 888808.3.1238.peg

Subsystem: CoA synthesis